Glyoxylate and dicarboxylate metabolism - Francisella tularensis subsp. novicida F6168
KEGG pathway ftd00630
Organism: Francisella tularensis subsp. novicida F6168 (Prokaryotes > Bacteria > other Gammaproteobacteria > Francisella)
The steps and any description are KEGG's general ones. This genome's genes are matched to them by orthology.
Class: Metabolism > Carbohydrate metabolism

Glyoxylate cycle (module M00012, partly present):
1. Acetyl-CoA + Oxaloacetate <=> Citrate. Citrate + CoA <=> Acetyl-CoA + H2O + Oxaloacetate (R00351, EC 2.3.3.1). Catalysed by citrate synthase: gltA (AS84_850).
2. Citrate <=> cis-Aconitate. Citrate <=> cis-Aconitate + H2O (R01325, EC 4.2.1.3). Catalysed by aconitate hydratase: acnA (AS84_867).
3. cis-Aconitate <=> Isocitrate. Isocitrate <=> cis-Aconitate + H2O (R01900, EC 4.2.1.3). Catalysed by aconitate hydratase: acnA.
4. Isocitrate => Glyoxylate. Reaction R00479. No gene is listed for this step.
5. Acetyl-CoA + Glyoxylate => (S)-Malate. Reaction R00472 or R00473 then R10612. No gene is listed for this step.
6. (S)-Malate <=> Oxaloacetate. (S)-Malate + NAD+ <=> Oxaloacetate + NADH + H+ (R00342, EC 1.1.1.37). Catalysed by malate dehydrogenase: mdh (AS84_1549).

Further reactions:
- 2-Phosphoglycolate => Glycolate. 2-Phosphoglycolate + H2O <=> Glycolate + Orthophosphate (R01334, EC 3.1.3.18). Catalysed by phosphoglycolate phosphatase: AS84_95.
- Glycine => L-Serine. 5,10-Methylenetetrahydrofolate + Glycine + H2O <=> Tetrahydrofolate + L-Serine (R00945, EC 2.1.2.1). Catalysed by glycine hydroxymethyltransferase: AS84_1255.
- Glycine => Ammonia. Glycine + Tetrahydrofolate + NAD+ <=> 5,10-Methylenetetrahydrofolate + Ammonia + CO2 + NADH + H+ (R01221, EC 1.4.1.27). Catalysed by glycine cleavage system P protein (glycine dehydrogenase) subunit 1: AS84_177; glycine cleavage system P protein (glycine dehydrogenase) subunit 2: AS84_176; dihydrolipoyl dehydrogenase: lpdA (AS84_1013); glycine cleavage system T protein (aminomethyltransferase): gcvT (AS84_179); glycine cleavage system H protein: gcvH (AS84_1323), gcvH (AS84_178).
- Formate <=> CO2. Formate + NAD+ <=> H+ + CO2 + NADH (R00519, EC 1.17.1.9). Catalysed by formate dehydrogenase: fdh (AS84_769).
- L-Glutamate => L-Glutamine. ATP + L-Glutamate + Ammonia <=> ADP + Orthophosphate + L-Glutamine (R00253, EC 6.3.1.2). Catalysed by glutamine synthetase: gln1 (AS84_541).
- D-Glycerate => 2-Phospho-D-glycerate. D-Glycerate + ATP <=> 2-Phospho-D-glycerate + ADP (R08572, EC 2.7.1.165). Catalysed by glycerate 2-kinase: AS84_1869.
- Acetate => Acetyl-CoA. ATP + Acetate + CoA <=> AMP + Diphosphate + Acetyl-CoA (R00235, EC 6.2.1.1). Catalysed by acetyl-CoA synthetase: acs (AS84_1813).
- N-Formylderivatives => Formate. 10-Formyltetrahydrofolate + H2O <=> Formate + Tetrahydrofolate (R00944, EC 3.5.1.10). Catalysed by formyltetrahydrofolate deformylase: purU (AS84_46).

Modules complete in this genome:
- Glycine cleavage system (M00621)
